One subsystem of Lactobacillus rhamnosus strain Lr138 (Tjmoutinho/Lactobacillus), a genome-scale metabolic model of Lacticaseibacillus rhamnosus: 4 reactions and 4 genes.
The model file names no subsystems; reactions are grouped by the subsystem or pathway that their identifiers have in BiGG, VMH, KEGG or MetaCyc, so a group may be only a fragment of its pathway.

reaction | equation | compartment | EC | gene rule | PMID
rxn03366 | H2O + NADP + 5-(2'-Formylethyl)-4,6-dihydroxypicolinate <-> NADPH + 2 H+ + 5-(2'-Carboxyethyl)-4,6-dihydroxypicolinate | cytosol | 1.2.1.- | 47715_.SBML_DOT__peg_._21 or 47715_.SBML_DOT__peg_._492 | -
rxn03365 | H2O + NAD + 5-(2'-Formylethyl)-4,6-dihydroxypicolinate <-> NADH + 2 H+ + 5-(2'-Carboxyethyl)-4,6-dihydroxypicolinate | cytosol | 1.2.1.- | 47715_.SBML_DOT__peg_._21 or 47715_.SBML_DOT__peg_._492 | -
2-oxoadipate dehydrogenase complex | NAD + CoA + H+ + 2-Oxoadipate <-> NADH + CO2 + Glutaryl-CoA | cytosol | 1.2.4.2, 1.8.1.4, 2.3.1.61 | 47715_.SBML_DOT__peg_._2622 | -
Indole-3-acetamide amidohydrolase | H2O + Indole-3-acetamide -> NH3 + Indoleacetate | cytosol | 3.5.1.4 | 47715_.SBML_DOT__peg_._1044 | -

Genes: 47715_.SBML_DOT__peg_._21, 47715_.SBML_DOT__peg_._492, 47715_.SBML_DOT__peg_._2622, 47715_.SBML_DOT__peg_._1044

Subsystem: Tryptophan metabolism